# Biosynthesis of secondary metabolites - Aerococcus tenax
KEGG pathway atj01110
Organism: Aerococcus tenax (Prokaryotes > Bacteria > Bacilli > Aerococcus)
Projected from a reference pathway through KEGG orthologs, so not all of it need apply to this organism.
Class: Pathway map

Threonine biosynthesis, aspartate => homoserine => threonine (module M00018, complete in this genome)
1) L-Aspartate <=> 4-Phospho-L-aspartate. ATP + L-Aspartate <=> ADP + 4-Phospho-L-aspartate (R00480, EC 2.7.2.4). Catalysed by aspartate kinase: DBT50_003250.
2) 4-Phospho-L-aspartate <=> L-Aspartate 4-semialdehyde. L-Aspartate 4-semialdehyde + Orthophosphate + NADP+ <=> 4-Phospho-L-aspartate + NADPH + H+ (R02291, EC 1.2.1.11). Catalysed by aspartate-semialdehyde dehydrogenase: DBT50_008390.
3) L-Aspartate 4-semialdehyde <=> L-Homoserine. L-Homoserine + NAD+ <=> L-Aspartate 4-semialdehyde + NADH + H+ (R01773, EC 1.1.1.3). Catalysed by homoserine dehydrogenase: DBT50_009005. Alternatively: L-Homoserine + NADP+ <=> L-Aspartate 4-semialdehyde + NADPH + H+ (R01775, EC 1.1.1.3). Catalysed by homoserine dehydrogenase: DBT50_009005.
4) L-Homoserine <=> O-Phospho-L-homoserine. ATP + L-Homoserine <=> ADP + O-Phospho-L-homoserine (R01771, EC 2.7.1.39). Catalysed by homoserine kinase: thrB (DBT50_009010).
5) O-Phospho-L-homoserine <=> L-Threonine. O-Phospho-L-homoserine + H2O <=> L-Threonine + Orthophosphate (R01466, EC 4.2.3.1). Catalysed by threonine synthase: thrC (DBT50_008235).

C10-C20 isoprenoid biosynthesis, bacteria (module M00364, complete in this genome)
1) Dimethylallyl diphosphate + Isopentenyl diphosphate <=> Geranyl diphosphate. Dimethylallyl diphosphate + Isopentenyl diphosphate <=> Diphosphate + Geranyl diphosphate (R01658, EC 2.5.1.1). Catalysed by geranylgeranyl diphosphate synthase, type II: DBT50_005070.
2) Geranyl diphosphate + Isopentenyl diphosphate <=> trans,trans-Farnesyl diphosphate. Geranyl diphosphate + Isopentenyl diphosphate <=> Diphosphate + trans,trans-Farnesyl diphosphate (R02003, EC 2.5.1.10). Catalysed by geranylgeranyl diphosphate synthase, type II: DBT50_005070.
3) trans,trans-Farnesyl diphosphate + Isopentenyl diphosphate <=> Geranylgeranyl diphosphate. trans,trans-Farnesyl diphosphate + Isopentenyl diphosphate <=> Diphosphate + Geranylgeranyl diphosphate (R02061, EC 2.5.1.29). Catalysed by geranylgeranyl diphosphate synthase, type II: DBT50_005070.

Cysteine biosynthesis, serine => cysteine (module M00021, complete in this genome)
1) L-Serine <=> O-Acetyl-L-serine. L-Serine + Acetyl-CoA <=> O-Acetyl-L-serine + CoA (R00586, EC 2.3.1.30). Catalysed by serine O-acetyltransferase: epsC (DBT50_005385).
2) O-Acetyl-L-serine + Hydrogen sulfide <=> L-Cysteine. O-Acetyl-L-serine + Hydrogen sulfide <=> L-Cysteine + Acetate (R00897, EC 2.5.1.47). Catalysed by cysteine synthase: DBT50_0000720.

Lysine biosynthesis, DAP aminotransferase pathway, aspartate => lysine (module M00527, partly present)
1) L-Aspartate <=> 4-Phospho-L-aspartate. Reaction R00480 (DBT50_003250), as in step 1 of module M00018.
2) 4-Phospho-L-aspartate <=> L-Aspartate 4-semialdehyde. Reaction R02291 (DBT50_008390), as in step 2 of module M00018.
3) L-Aspartate 4-semialdehyde <=> (2S,4S)-4-Hydroxy-2,3,4,5-tetrahydrodipicolinate. L-Aspartate 4-semialdehyde + Pyruvate <=> (2S,4S)-4-Hydroxy-2,3,4,5-tetrahydrodipicolinate + H2O (R10147, EC 4.3.3.7). Catalysed by 4-hydroxy-tetrahydrodipicolinate synthase: dapA (DBT50_008085).
4) (2S,4S)-4-Hydroxy-2,3,4,5-tetrahydrodipicolinate <=> 2,3,4,5-Tetrahydrodipicolinate. 2,3,4,5-Tetrahydrodipicolinate + NAD+ + H2O <=> (2S,4S)-4-Hydroxy-2,3,4,5-tetrahydrodipicolinate + NADH + H+ (R04198, EC 1.17.1.8). Catalysed by 4-hydroxy-tetrahydrodipicolinate reductase: dapB (DBT50_009520). Alternatively: 2,3,4,5-Tetrahydrodipicolinate + NADP+ + H2O <=> (2S,4S)-4-Hydroxy-2,3,4,5-tetrahydrodipicolinate + NADPH + H+ (R04199, EC 1.17.1.8). Catalysed by 4-hydroxy-tetrahydrodipicolinate reductase: dapB.
5) 2,3,4,5-Tetrahydrodipicolinate <=> LL-2,6-Diaminoheptanedioate. Reaction R07613. No gene is listed for this step.
6) LL-2,6-Diaminoheptanedioate <=> meso-2,6-Diaminoheptanedioate. Reaction R02735. No gene is listed for this step.
7) meso-2,6-Diaminoheptanedioate <=> L-Lysine. meso-2,6-Diaminoheptanedioate <=> L-Lysine + CO2 (R00451, EC 4.1.1.20). Catalysed by diaminopimelate decarboxylase: lysA (DBT50_009865).

C5 isoprenoid biosynthesis, mevalonate pathway (module M00095, partly present)
1) Acetyl-CoA <=> Acetoacetyl-CoA. 2 Acetyl-CoA <=> CoA + Acetoacetyl-CoA (R00238, EC 2.3.1.9). Catalysed by acetyl-CoA C-acetyltransferase: DBT50_003645.
2) Acetoacetyl-CoA + Acetyl-CoA <=> (S)-3-Hydroxy-3-methylglutaryl-CoA. (S)-3-Hydroxy-3-methylglutaryl-CoA + CoA <=> Acetyl-CoA + H2O + Acetoacetyl-CoA (R01978, EC 2.3.3.10). Catalysed by hydroxymethylglutaryl-CoA synthase: DBT50_008165.
3) (S)-3-Hydroxy-3-methylglutaryl-CoA <=> (R)-Mevalonate. Reaction R02082. No gene is listed for this step.
4) (R)-Mevalonate <=> (R)-5-Phosphomevalonate. ATP + (R)-Mevalonate <=> ADP + (R)-5-Phosphomevalonate (R02245, EC 2.7.1.36). Catalysed by mevalonate kinase: mvk (DBT50_005355).
5) (R)-5-Phosphomevalonate <=> (R)-5-Diphosphomevalonate. ATP + (R)-5-Phosphomevalonate <=> ADP + (R)-5-Diphosphomevalonate (R03245, EC 2.7.4.2). Catalysed by phosphomevalonate kinase: DBT50_005365.
6) (R)-5-Diphosphomevalonate <=> Isopentenyl diphosphate. ATP + (R)-5-Diphosphomevalonate <=> ADP + Orthophosphate + Isopentenyl diphosphate + CO2 (R01121, EC 4.1.1.33). Catalysed by diphosphomevalonate decarboxylase: mvaD (DBT50_005360).
7) Isopentenyl diphosphate <=> Dimethylallyl diphosphate (R01123, EC 5.3.3.2). Catalysed by isopentenyl-diphosphate Delta-isomerase: fni (DBT50_005375).

Ornithine-ammonia cycle (module M00978, partly present)
1) Ammonia <=> L-Glutamine. ATP + L-Glutamate + Ammonia <=> ADP + Orthophosphate + L-Glutamine (R00253, EC 6.3.1.2). Catalysed by glutamine synthetase: glnA (DBT50_007790).
2) L-Glutamine <=> Carbamoyl phosphate. 2 ATP + L-Glutamine + HCO3- + H2O <=> 2 ADP + Orthophosphate + L-Glutamate + Carbamoyl phosphate (R00575, EC 6.3.5.5). Catalysed by carbamoyl-phosphate synthase large subunit: carB (DBT50_003290); carbamoyl-phosphate synthase small subunit: DBT50_003285.
3) Carbamoyl phosphate <=> L-Citrulline. Carbamoyl phosphate + L-Ornithine <=> Orthophosphate + L-Citrulline (R01398, EC 2.1.3.3). Catalysed by ornithine carbamoyltransferase: argF (DBT50_007420).
4) L-Citrulline <=> N-(L-Arginino)succinate. ATP + L-Citrulline + L-Aspartate <=> AMP + Diphosphate + N-(L-Arginino)succinate (R01954, EC 6.3.4.5). Catalysed by argininosuccinate synthase: DBT50_0000185.
5) N-(L-Arginino)succinate <=> L-Arginine. N-(L-Arginino)succinate <=> Fumarate + L-Arginine (R01086, EC 4.3.2.1). Catalysed by argininosuccinate lyase: argH (DBT50_007155).
6) L-Arginine <=> CO2 + Ammonia. Reaction R13308. No gene is listed for this step.

Tryptophan biosynthesis, chorismate => tryptophan (module M00023, partly present)
1) Chorismate <=> Anthranilate. Reaction R00985 or R00986. No gene is listed for this step.
2) Anthranilate <=> N-(5-Phospho-D-ribosyl)anthranilate. N-(5-Phospho-D-ribosyl)anthranilate + Diphosphate <=> Anthranilate + 5-Phospho-alpha-D-ribose 1-diphosphate (R01073, EC 2.4.2.18). Catalysed by anthranilate phosphoribosyltransferase: trpD (DBT50_006850).
3) N-(5-Phospho-D-ribosyl)anthranilate <=> 1-(2-Carboxyphenylamino)-1-deoxy-D-ribulose 5-phosphate (R03509, EC 5.3.1.24). Catalysed by phosphoribosylanthranilate isomerase: DBT50_006840.
4) 1-(2-Carboxyphenylamino)-1-deoxy-D-ribulose 5-phosphate <=> Indoleglycerol phosphate. 1-(2-Carboxyphenylamino)-1-deoxy-D-ribulose 5-phosphate <=> Indoleglycerol phosphate + CO2 + H2O (R03508, EC 4.1.1.48). Catalysed by indole-3-glycerol phosphate synthase: trpC (DBT50_006845).
5) Indoleglycerol phosphate <=> L-Tryptophan. L-Serine + Indoleglycerol phosphate <=> L-Tryptophan + D-Glyceraldehyde 3-phosphate + H2O (R02722, EC 4.2.1.20). Catalysed by tryptophan synthase alpha chain: trpA (DBT50_006830); tryptophan synthase beta chain: trpB (DBT50_0000180), trpB (DBT50_000180).

Trehalose biosynthesis, D-glucose-1P => trehalose (module M00565, partly present)
1) D-Glucose 1-phosphate <=> ADP-glucose. ATP + D-Glucose 1-phosphate <=> Diphosphate + ADP-glucose (R00948, EC 2.7.7.27). Catalysed by glucose-1-phosphate adenylyltransferase: DBT50_003500, glgD (DBT50_003505).
2) ADP-glucose <=> Amylose. ADP-glucose + Amylose <=> ADP + Amylose (R02421, EC 2.4.1.21). Catalysed by starch synthase: glgA (DBT50_003510).
3) Amylose <=> Starch (R02110, EC 2.4.1.18). Catalysed by 1,4-alpha-glucan branching enzyme: glgB (DBT50_003495).
4) Starch <=> Maltodextrin. Reaction R11261. No gene is listed for this step.
5) Maltodextrin <=> 1-alpha-D-[(1->4)-alpha-D-Glucosyl](n-1)-alpha-D-glucopyranoside. Reaction R01824. No gene is listed for this step.
6) 1-alpha-D-[(1->4)-alpha-D-Glucosyl](n-1)-alpha-D-glucopyranoside <=> alpha,alpha-Trehalose. Reaction R11256. No gene is listed for this step.

Further reactions
(S)-3-Hydroxy-3-methylglutaryl-CoA <=> (R)-Mevalonate. (R)-Mevalonate + CoA + 2 NAD+ <=> (S)-3-Hydroxy-3-methylglutaryl-CoA + 2 NADH + 2 H+ (R02081, EC 1.1.1.88). Catalysed by hydroxymethylglutaryl-CoA reductase: DBT50_008170.
3-Methyl-2-oxobutanoic acid <=> L-Valine. L-Valine + 2-Oxoglutarate <=> 3-Methyl-2-oxobutanoic acid + L-Glutamate (R01214, EC 2.6.1.42). Catalysed by branched-chain amino acid aminotransferase: DBT50_0002400.
(S)-3-Methyl-2-oxopentanoic acid <=> L-Isoleucine. L-Isoleucine + 2-Oxoglutarate <=> (S)-3-Methyl-2-oxopentanoic acid + L-Glutamate (R02199, EC 2.6.1.42). Catalysed by branched-chain amino acid aminotransferase: DBT50_0002400.
Porphobilinogen <=> Hydroxymethylbilane. 4 Porphobilinogen + H2O <=> Hydroxymethylbilane + 4 Ammonia (R00084, EC 2.5.1.61). Catalysed by hydroxymethylbilane synthase: hemC (DBT50_09985).
Hydroxymethylbilane <=> Uroporphyrinogen III. Hydroxymethylbilane <=> Uroporphyrinogen III + H2O (R03165, EC 4.2.1.75). Catalysed by uroporphyrinogen III methyltransferase / synthase: cobA (DBT50_007560).
Glycine <=> L-Serine. 5,10-Methylenetetrahydrofolate + Glycine + H2O <=> Tetrahydrofolate + L-Serine (R00945, EC 2.1.2.1). Catalysed by glycine hydroxymethyltransferase: glyA (DBT50_003060).
Glycine <=> Ammonia. Glycine + Tetrahydrofolate + NAD+ <=> 5,10-Methylenetetrahydrofolate + Ammonia + CO2 + NADH + H+ (R01221, EC 1.4.1.27). Catalysed by dihydrolipoyl dehydrogenase: lpdA (DBT50_0002770), lpdA (DBT50_008270); glycine cleavage system H protein: DBT50_004810.
Riboflavin <=> FMN. ATP + Riboflavin <=> ADP + FMN (R00549, EC 2.7.1.26). Catalysed by riboflavin kinase / FMN adenylyltransferase: ribF (DBT50_003785).
FMN <=> FAD. ATP + FMN <=> Diphosphate + FAD (R00161, EC 2.7.7.2). Catalysed by riboflavin kinase / FMN adenylyltransferase: ribF.
4-(Cytidine 5'-diphospho)-2-C-methyl-D-erythritol <=> 2-Phospho-4-(cytidine 5'-diphospho)-2-C-methyl-D-erythritol. 4-(Cytidine 5'-diphospho)-2-C-methyl-D-erythritol + ATP <=> 2-Phospho-4-(cytidine 5'-diphospho)-2-C-methyl-D-erythritol + ADP (R05634, EC 2.7.1.148). Catalysed by 4-diphosphocytidyl-2-C-methyl-D-erythritol kinase: ispE (DBT50_007850).
Uroporphyrinogen III <=> Precorrin 2. 2 S-Adenosyl-L-methionine + Uroporphyrinogen III <=> 2 S-Adenosyl-L-homocysteine + Precorrin 2 (R03194, EC 2.1.1.107). Catalysed by uroporphyrinogen III methyltransferase / synthase: cobA.
Precorrin 2 <=> Sirohydrochlorin. Precorrin 2 + NAD+ <=> Sirohydrochlorin + NADH + H+ (R03947, EC 1.3.1.76). Catalysed by precorrin-2 dehydrogenase: DBT50_007590.
Anthraniloyl-CoA <=> 2-Methylquinolin-4-ol. Anthraniloyl-CoA + 2 Malonyl-CoA <=> 2-Methylquinolin-4-ol + 3 CO2 + 3 CoA (R12049, EC 2.3.1.-). Catalysed by acyl carrier protein: DBT50_004465, acpP (DBT50_008500).
Indoleglycerol phosphate <=> Indole. Indoleglycerol phosphate <=> Indole + D-Glyceraldehyde 3-phosphate (R02340, EC 4.2.1.20). Catalysed by tryptophan synthase alpha chain: trpA; tryptophan synthase beta chain: trpB.
L-Methionine <=> S-Adenosyl-L-methionine. Orthophosphate + Diphosphate + S-Adenosyl-L-methionine <=> ATP + L-Methionine + H2O (R00177, EC 2.5.1.6). Catalysed by S-adenosylmethionine synthetase: metK (DBT50_008105).
2-Dehydropantoate <=> (R)-Pantoate. (R)-Pantoate + NADP+ <=> 2-Dehydropantoate + NADPH + H+ (R02472, EC 1.1.1.169). Catalysed by 2-dehydropantoate 2-reductase: DBT50_0001080.
dTDP-glucose <=> dTDP-4-oxo-6-deoxy-D-glucose. dTDP-glucose <=> dTDP-4-oxo-6-deoxy-D-glucose + H2O (R06513, EC 4.2.1.46). Catalysed by dTDP-glucose 4,6-dehydratase: rfbB (DBT50_004990).
L-Glutamate + L-Cysteine => gamma-L-Glutamyl-L-cysteine. ATP + L-Glutamate + L-Cysteine <=> ADP + Orthophosphate + gamma-L-Glutamyl-L-cysteine (R00894, EC 6.3.2.2). Catalysed by glutamate---cysteine ligase: gshAB (DBT50_005560).
trans,trans-Farnesyl diphosphate <=> di-trans,poly-cis-Undecaprenyl diphosphate. trans,trans-Farnesyl diphosphate + 8 Isopentenyl diphosphate <=> di-trans,poly-cis-Undecaprenyl diphosphate + 8 Diphosphate (R06447, EC 2.5.1.31). Catalysed by undecaprenyl diphosphate synthase: DBT50_003685.
Acyl-carrier protein + Malonyl-CoA <=> Malonyl-[acyl-carrier protein]. Malonyl-CoA + Acyl-carrier protein <=> CoA + Malonyl-[acyl-carrier protein] (R01626, EC 2.3.1.39). Catalysed by [acyl-carrier-protein] S-malonyltransferase: fabD (DBT50_004455).
Acetyl-CoA <=> Malonyl-CoA. ATP + Acetyl-CoA + HCO3- <=> ADP + Orthophosphate + Malonyl-CoA (R00742, EC 6.4.1.2). Catalysed by acetyl-CoA carboxylase, biotin carboxylase subunit: accC (DBT50_004430); acetyl-CoA carboxylase carboxyl transferase subunit alpha: accA (DBT50_004420); acetyl-CoA carboxylase carboxyl transferase subunit beta: accD (DBT50_004425); acetyl-CoA carboxylase biotin carboxyl carrier protein: accB (DBT50_004440).
Acetaldehyde <=> Acetate. Acetaldehyde + NAD+ + H2O <=> Acetate + NADH + H+ (R00710, EC 1.2.1.3). Catalysed by aldehyde dehydrogenase (NAD+): DBT50_003770, DBT50_007145.
Malonyl-CoA <=> Dodecanoyl-[acyl-carrier protein]. Malonyl-CoA + Acetyl-CoA <=> Dodecanoyl-[acyl-carrier protein] (R11671). Catalysed by 3-oxoacyl-[acyl-carrier protein] reductase: fabG (DBT50_003630), fabG (DBT50_004450), DBT50_008700; [acyl-carrier-protein] S-malonyltransferase: fabD.
Pyruvate <=> Phosphoenolpyruvate. ATP + Pyruvate <=> ADP + Phosphoenolpyruvate (R00200, EC 2.7.1.40). Catalysed by pyruvate kinase: pyk (DBT50_009410).
Pyruvate <=> Acetyl-CoA. Pyruvate + CoA + NAD+ <=> Acetyl-CoA + CO2 + NADH + H+ (R00209, EC 1.2.1.104). Catalysed by pyruvate dehydrogenase E1 component subunit alpha: pdhA (DBT50_008255); pyruvate dehydrogenase E1 component subunit beta: DBT50_008260; dihydrolipoyl dehydrogenase: lpdA; pyruvate dehydrogenase E2 component (dihydrolipoyllysine-residue acetyltransferase): DBT50_008265.
Dimethylallyl diphosphate <=> tRNA containing 6-isopentenyladenosine. Dimethylallyl diphosphate + tRNA adenine <=> Diphosphate + tRNA containing 6-isopentenyladenosine (R01122, EC 2.5.1.75). Catalysed by tRNA dimethylallyltransferase: miaA (DBT50_005055).
2-Oxoglutarate <=> Succinyl-CoA. 2-Oxoglutarate + CoA + NAD+ <=> Succinyl-CoA + CO2 + NADH + H+ (R08549, EC 1.2.1.105). Catalysed by dihydrolipoyl dehydrogenase: lpdA.
L-Glutamate <=> L-Glutamyl 5-phosphate. ATP + L-Glutamate <=> ADP + L-Glutamyl 5-phosphate (R00239, EC 2.7.2.11). Catalysed by glutamate 5-kinase: proB (DBT50_008050).
3-Phospho-D-glycerate <=> 3-Phospho-D-glyceroyl phosphate. ATP + 3-Phospho-D-glycerate <=> ADP + 3-Phospho-D-glyceroyl phosphate (R01512, EC 2.7.2.3). Catalysed by phosphoglycerate kinase: DBT50_009765.
3-Phospho-D-glycerate <=> 3-Phosphonooxypyruvate. 3-Phospho-D-glycerate + NAD+ <=> 3-Phosphonooxypyruvate + NADH + H+ (R01513, EC 1.1.1.95). Catalysed by D-3-phosphoglycerate dehydrogenase / 2-oxoglutarate reductase: DBT50_009805.
O-Phospho-L-serine <=> 3-Phosphonooxypyruvate. O-Phospho-L-serine + 2-Oxoglutarate <=> 3-Phosphonooxypyruvate + L-Glutamate (R04173, EC 2.6.1.52). Catalysed by phosphoserine aminotransferase: serC (DBT50_009800).
L-Cystathionine <=> L-Homocysteine. L-Cystathionine + H2O <=> L-Homocysteine + Ammonia + Pyruvate (R01286, EC 4.4.1.13). Catalysed by cysteine-S-conjugate beta-lyase: DBT50_0002380.
2-Oxo-5-methylthiopentanoic acid <=> Homomethionine. 2-Oxo-5-methylthiopentanoic acid + L-Amino acid <=> Homomethionine + 2-Oxo acid (R08622, EC 2.6.1.-). Catalysed by branched-chain amino acid aminotransferase: DBT50_0002400.
L-Homocysteine <=> L-Methionine. 5-Methyltetrahydropteroyltri-L-glutamate + L-Homocysteine <=> Tetrahydropteroyltri-L-glutamate + L-Methionine (R04405, EC 2.1.1.14). Catalysed by 5-methyltetrahydropteroyltriglutamate--homocysteine methyltransferase: DBT50_006925, metE (DBT50_007455).
2-Phospho-D-glycerate <=> Phosphoenolpyruvate. 2-Phospho-D-glycerate <=> Phosphoenolpyruvate + H2O (R00658, EC 4.2.1.11). Catalysed by enolase 1/2/3: eno (DBT50_009775).
2-Phospho-D-glycerate <=> 3-Phospho-D-glycerate (R01518, EC 5.4.2.11). Catalysed by 2,3-bisphosphoglycerate-dependent phosphoglycerate mutase: DBT50_005585, gpmA (DBT50_005590).
Ammonia <=> Carbamoyl phosphate. ATP + Ammonia + HCO3- <=> ADP + Carbamoyl phosphate + H2O (R00150, EC 2.7.2.2). Catalysed by carbamate kinase: arcC (DBT50_007445).
Ammonia <=> L-Glutamine. L-Glutamine + H2O <=> L-Glutamate + Ammonia (R00256, EC 3.5.1.2, 6.3.5.5). Catalysed by carbamoyl-phosphate synthase large subunit: carB; carbamoyl-phosphate synthase small subunit: DBT50_003285; phosphoribosylformylglycinamidine synthase subunit PurQ / glutaminase: purQ (DBT50_004665).
L-Proline <=> (S)-1-Pyrroline-5-carboxylate. L-Proline + NAD+ <=> (S)-1-Pyrroline-5-carboxylate + NADH + H+ (R01248, EC 1.5.1.2). Catalysed by pyrroline-5-carboxylate reductase: proC (DBT50_0000255).
L-Proline <=> (S)-1-Pyrroline-5-carboxylate. L-Proline + NADP+ <=> (S)-1-Pyrroline-5-carboxylate + NADPH + H+ (R01251, EC 1.5.1.2). Catalysed by pyrroline-5-carboxylate reductase: proC.
ATP + Glycerol <=> ADP + sn-Glycerol 3-phosphate (R00847, EC 2.7.1.30). Catalysed by glycerol kinase: glpK (DBT50_004575).
Links D-Glyceraldehyde and D-Glycerate. D-Glyceraldehyde + NAD+ + H2O <=> D-Glycerate + NADH + H+ (R01752, EC 1.2.1.3). Catalysed by aldehyde dehydrogenase (NAD+): DBT50_003770, DBT50_007145.
Phosphatidate <=> CDP-diacylglycerol. CTP + Phosphatidate <=> Diphosphate + CDP-diacylglycerol (R01799, EC 2.7.7.41). Catalysed by phosphatidate cytidylyltransferase: DBT50_003690.
Phosphatidate <=> 1-Acyl-sn-glycerol 3-phosphate. Phosphatidate + CoA <=> 1-Acyl-sn-glycerol 3-phosphate + Acyl-CoA (R02241, EC 2.3.1.51). Catalysed by 1-acyl-sn-glycerol-3-phosphate acyltransferase: DBT50_003580.
L-Glutamate 5-semialdehyde <=> L-Glutamyl 5-phosphate. L-Glutamate 5-semialdehyde + Orthophosphate + NADP+ <=> L-Glutamyl 5-phosphate + NADPH + H+ (R03313, EC 1.2.1.41). Catalysed by glutamate-5-semialdehyde dehydrogenase: DBT50_008045.
sn-Glycerol 3-phosphate <=> Glycerone phosphate. sn-Glycerol 3-phosphate + NAD+ <=> Glycerone phosphate + NADH + H+ (R00842, EC 1.1.1.94). Catalysed by glycerol-3-phosphate dehydrogenase (NAD(P)+): DBT50_0001540.
sn-Glycerol 3-phosphate <=> Glycerone phosphate. sn-Glycerol 3-phosphate + NADP+ <=> Glycerone phosphate + NADPH + H+ (R00844, EC 1.1.1.94). Catalysed by glycerol-3-phosphate dehydrogenase (NAD(P)+): DBT50_0001540.
sn-Glycerol 3-phosphate <=> Glycerone phosphate. sn-Glycerol 3-phosphate + Oxygen <=> Glycerone phosphate + Hydrogen peroxide (R00846, EC 1.1.3.21). Catalysed by alpha-glycerophosphate oxidase: glpO (DBT50_004570).
sn-Glycerol 3-phosphate <=> 1-Acyl-sn-glycerol 3-phosphate. Acyl phosphate + sn-Glycerol 3-phosphate <=> 1-Acyl-sn-glycerol 3-phosphate + Orthophosphate (R12241, EC 2.3.1.275). Catalysed by acyl phosphate:glycerol-3-phosphate acyltransferase: plsY (DBT50_003905).
D-Ribulose 5-phosphate <=> D-Xylulose 5-phosphate (R01529, EC 5.1.3.1). Catalysed by ribulose-phosphate 3-epimerase: rpe (DBT50_008455).
D-Fructose 6-phosphate <=> D-Fructose 1,6-bisphosphate. ATP + D-Fructose 6-phosphate <=> ADP + D-Fructose 1,6-bisphosphate (R00756, EC 2.7.1.11). Catalysed by 6-phosphofructokinase 1: pfkA (DBT50_009405).
D-Fructose 1,6-bisphosphate <=> Glycerone phosphate + D-Glyceraldehyde 3-phosphate (R01068, EC 4.1.2.13). Catalysed by fructose-bisphosphate aldolase, class II: DBT50_006900.
D-Glyceraldehyde 3-phosphate <=> Glycerone phosphate (R01015, EC 5.3.1.1). Catalysed by triosephosphate isomerase (TIM): tpiA (DBT50_009770).
D-Glyceraldehyde 3-phosphate <=> 3-Phospho-D-glyceroyl phosphate. D-Glyceraldehyde 3-phosphate + Orthophosphate + NAD+ <=> 3-Phospho-D-glyceroyl phosphate + NADH + H+ (R01061, EC 1.2.1.12). Catalysed by glyceraldehyde 3-phosphate dehydrogenase (phosphorylating): gap (DBT50_009760).
D-Glyceraldehyde 3-phosphate + D-Fructose 6-phosphate <=> D-Erythrose 4-phosphate + D-Xylulose 5-phosphate. D-Fructose 6-phosphate + D-Glyceraldehyde 3-phosphate <=> D-Erythrose 4-phosphate + D-Xylulose 5-phosphate (R01067, EC 2.2.1.1). Catalysed by transketolase: tkt (DBT50_0002350).
D-Glyceraldehyde 3-phosphate + Sedoheptulose 7-phosphate <=> D-Xylulose 5-phosphate + D-Ribose 5-phosphate. Sedoheptulose 7-phosphate + D-Glyceraldehyde 3-phosphate <=> D-Ribose 5-phosphate + D-Xylulose 5-phosphate (R01641, EC 2.2.1.1). Catalysed by transketolase: tkt.
D-Ribose 5-phosphate <=> 5-Phospho-alpha-D-ribose 1-diphosphate. ATP + D-Ribose 5-phosphate <=> AMP + 5-Phospho-alpha-D-ribose 1-diphosphate (R01049, EC 2.7.6.1). Catalysed by ribose-phosphate pyrophosphokinase: DBT50_0000785.
D-Ribose 5-phosphate <=> D-Ribulose 5-phosphate (R01056, EC 5.3.1.6). Catalysed by ribose 5-phosphate isomerase A: rpiA (DBT50_0002360).
D-Glyceraldehyde 3-phosphate + Sedoheptulose 7-phosphate <=> D-Erythrose 4-phosphate + D-Fructose 6-phosphate. Sedoheptulose 7-phosphate + D-Glyceraldehyde 3-phosphate <=> D-Erythrose 4-phosphate + D-Fructose 6-phosphate (R08575, EC 2.2.1.2). Catalysed by transaldolase: fsa (DBT50_0002345).
D-Fructose 6-phosphate <=> D-Fructose 1,6-bisphosphate. D-Fructose 1,6-bisphosphate + H2O <=> D-Fructose 6-phosphate + Orthophosphate (R00762, EC 3.1.3.11). Catalysed by fructose-1,6-bisphosphatase III: DBT50_0001640.
2-Oxoadipate <=> Glutaryl-CoA. 2-Oxoadipate + CoA + NAD+ <=> Glutaryl-CoA + CO2 + NADH + H+ (R01933, EC 1.2.1.-). Catalysed by dihydrolipoyl dehydrogenase: lpdA.
Glutaryl-CoA <=> Crotonoyl-CoA. Glutaryl-CoA + Electron-transferring flavoprotein <=> Crotonoyl-CoA + Reduced electron-transferring flavoprotein + CO2 (R02488, EC 1.3.8.6). Catalysed by glutaryl-CoA dehydrogenase: DBT50_0002725.
Indole <=> L-Tryptophan. L-Serine + Indole <=> L-Tryptophan + H2O (R00674, EC 4.2.1.20). Catalysed by tryptophan synthase alpha chain: trpA; tryptophan synthase beta chain: trpB.
meso-2,6-Diaminoheptanedioate <=> L-2-Amino-6-oxoheptanedioate. meso-2,6-Diaminoheptanedioate + NADP+ + H2O <=> L-2-Amino-6-oxoheptanedioate + Ammonia + NADPH + H+ (R02755, EC 1.4.1.16). Catalysed by diaminopimelate dehydrogenase: DBT50_009870.
D-Glucose 1-phosphate <=> alpha-D-Glucose 6-phosphate (R00959, EC 5.4.2.2). Catalysed by phosphoglucomutase: DBT50_0001480.
alpha-D-Glucose 6-phosphate <=> beta-D-Glucose 6-phosphate (R02739, EC 5.3.1.9). Catalysed by glucose-6-phosphate isomerase: DBT50_009580.
beta-D-Glucose 6-phosphate <=> D-Glucono-1,5-lactone 6-phosphate. beta-D-Glucose 6-phosphate + NADP+ <=> D-Glucono-1,5-lactone 6-phosphate + NADPH + H+ (R02736, EC 1.1.1.363, 1.1.1.49). Catalysed by glucose-6-phosphate 1-dehydrogenase: zwf (DBT50_008645).
D-Glucono-1,5-lactone 6-phosphate <=> 6-Phospho-D-gluconate. D-Glucono-1,5-lactone 6-phosphate + H2O <=> 6-Phospho-D-gluconate (R02035, EC 3.1.1.31). Catalysed by 6-phosphogluconolactonase: DBT50_003020.
6-Phospho-D-gluconate <=> D-Ribulose 5-phosphate. 6-Phospho-D-gluconate + NADP+ <=> D-Ribulose 5-phosphate + CO2 + NADPH + H+ (R01528, EC 1.1.1.44). Catalysed by 6-phosphogluconate dehydrogenase: gndA (DBT50_009195).
6-Phospho-D-gluconate <=> D-Ribulose 5-phosphate. 6-Phospho-D-gluconate + NAD+ <=> D-Ribulose 5-phosphate + CO2 + NADH + H+ (R10221, EC 1.1.1.343). Catalysed by 6-phosphogluconate dehydrogenase: gndA.
beta-D-Glucose 6-phosphate <=> D-Glucono-1,5-lactone 6-phosphate. beta-D-Glucose 6-phosphate + NAD+ <=> D-Glucono-1,5-lactone 6-phosphate + NADH + H+ (R10907, EC 1.1.1.363). Catalysed by glucose-6-phosphate 1-dehydrogenase: zwf.
alpha-D-Glucose 6-phosphate <=> beta-D-Fructose 6-phosphate (R02740, EC 5.3.1.9). Catalysed by glucose-6-phosphate isomerase: DBT50_009580.
alpha-D-Glucose 6-phosphate <=> D-Fructose 6-phosphate (R13199, EC 5.3.1.9). Catalysed by glucose-6-phosphate isomerase: DBT50_009580.
D-Glucose 1-phosphate <=> D-Glucose 6-phosphate (R08639, EC 5.4.2.2). Catalysed by phosphoglucomutase: DBT50_0001480.
D-Glucose 6-phosphate <=> D-Glucose. ATP + D-Glucose <=> ADP + D-Glucose 6-phosphate (R00299, EC 2.7.1.2). Catalysed by glucokinase: DBT50_008710.
D-Glucose 6-phosphate <=> D-Fructose 6-phosphate (R00771, EC 5.3.1.9). Catalysed by glucose-6-phosphate isomerase: DBT50_009580.
1D-myo-Inositol 3-phosphate <=> myo-Inositol. 1D-myo-Inositol 3-phosphate + H2O <=> myo-Inositol + Orthophosphate (R01187, EC 3.1.3.25). Catalysed by myo-inositol-1(or 4)-monophosphatase: DBT50_0002320, DBT50_008315.
Starch <=> D-Glucose 1-phosphate. Starch + Orthophosphate <=> Amylose + D-Glucose 1-phosphate (R02111, EC 2.4.1.1). Catalysed by glycogen phosphorylase: DBT50_007215; 4-alpha-glucanotransferase: malQ (DBT50_005840); pullulanase: pulA (DBT50_0000275).
Starch <=> Maltose + Dextrin. Starch <=> Dextrin + Maltose (R02112, EC 3.2.1.1). Catalysed by alpha-amylase: DBT50_004380.
Maltodextrin <=> Maltose. Maltodextrin + H2O <=> Maltose (R11262, EC 3.2.1.1). Catalysed by alpha-amylase: DBT50_004380.
L-Homoserine <=> O-Succinyl-L-homoserine. Succinyl-CoA + L-Homoserine <=> CoA + O-Succinyl-L-homoserine (R01777, EC 2.3.1.46). Catalysed by homoserine O-succinyltransferase/O-acetyltransferase: metA (DBT50_008895).
O-Succinyl-L-homoserine <=> Succinate + L-Cystathionine. O-Succinyl-L-homoserine + L-Cysteine <=> L-Cystathionine + Succinate (R03260, EC 2.5.1.48). Catalysed by cystathionine gamma-synthase: DBT50_006255.
Penicillin <=> Penicilloic acid. Penicillin + H2O <=> Penicilloic acid (R06363, EC 3.5.2.6). Catalysed by beta-lactamase class A: DBT50_0000495.
Aminofructose 6-phosphate <=> Iminoerythrose 4-phosphate. Aminofructose 6-phosphate + D-Ribose 5-phosphate <=> Iminoerythrose 4-phosphate + Sedoheptulose 7-phosphate (R06590, EC 2.2.1.1). Catalysed by transketolase: tkt.
AMP <=> ADP. ATP + AMP <=> 2 ADP (R00127, EC 2.7.4.3). Catalysed by adenylate kinase: DBT50_0000560.
IMP <=> 1-(5'-Phosphoribosyl)-5-formamido-4-imidazolecarboxamide. IMP + H2O <=> 1-(5'-Phosphoribosyl)-5-formamido-4-imidazolecarboxamide (R01127, EC 3.5.4.10). Catalysed by phosphoribosylaminoimidazolecarboxamide formyltransferase / IMP cyclohydrolase: purH (DBT50_004640).
IMP <=> Xanthosine 5'-phosphate. IMP + NAD+ + H2O <=> Xanthosine 5'-phosphate + NADH + H+ (R01130, EC 1.1.1.205). Catalysed by IMP dehydrogenase: guaB (DBT50_008965).
Xanthosine 5'-phosphate <=> Xanthine. Xanthosine 5'-phosphate + Diphosphate <=> Xanthine + 5-Phospho-alpha-D-ribose 1-diphosphate (R02142, EC 2.4.2.22, 2.4.2.8). Catalysed by hypoxanthine phosphoribosyltransferase: hpt (DBT50_0000735), hpt (DBT50_003600); xanthine phosphoribosyltransferase: DBT50_006010.
L-Asparagine <=> L-Aspartate. L-Asparagine + H2O <=> L-Aspartate + Ammonia (R00485, EC 3.5.1.1). Catalysed by L-asparaginase: DBT50_0000060.
(S)-Lactate <=> Pyruvate. (S)-Lactate + NAD+ <=> Pyruvate + NADH + H+ (R00703, EC 1.1.1.27). Catalysed by L-lactate dehydrogenase: DBT50_0000395, DBT50_004590.
Ethanol <=> Acetaldehyde. Ethanol + NAD+ <=> Acetaldehyde + NADH + H+ (R00754, EC 1.1.1.1). Catalysed by acetaldehyde dehydrogenase / alcohol dehydrogenase: adhE (DBT50_006350).
5-Phosphoribosylamine <=> 5-Phospho-alpha-D-ribose 1-diphosphate. 5-Phosphoribosylamine + Diphosphate + L-Glutamate <=> L-Glutamine + 5-Phospho-alpha-D-ribose 1-diphosphate + H2O (R01072, EC 2.4.2.14). Catalysed by amidophosphoribosyltransferase: purF (DBT50_004655).
L-Leucine <=> 4-Methyl-2-oxopentanoate. L-Leucine + 2-Oxoglutarate <=> 4-Methyl-2-oxopentanoate + L-Glutamate (R01090, EC 2.6.1.42). Catalysed by branched-chain amino acid aminotransferase: DBT50_0002400.
beta-D-Glucose <=> beta-D-Glucose 6-phosphate. ATP + beta-D-Glucose <=> ADP + beta-D-Glucose 6-phosphate (R01600, EC 2.7.1.2). Catalysed by glucokinase: DBT50_008710.
Apo-[acyl-carrier protein] <=> Acyl-carrier protein. CoA + Apo-[acyl-carrier protein] <=> Adenosine 3',5'-bisphosphate + Acyl-carrier protein (R01625, EC 2.7.8.7). Catalysed by holo-[acyl-carrier protein] synthase: acpS (DBT50_0000905).
alpha-D-Glucose <=> alpha-D-Glucose 6-phosphate. ATP + alpha-D-Glucose <=> ADP + alpha-D-Glucose 6-phosphate (R01786, EC 2.7.1.2). Catalysed by glucokinase: DBT50_008710.
Bilirubin beta-diglucuronide <=> D-Urobilinogen. Bilirubin beta-diglucuronide + 2 H2O + 3 Reduced acceptor <=> D-Urobilinogen + 2 D-Glucuronate + 3 Acceptor (R04979, EC 3.2.1.31). Catalysed by beta-glucuronidase: uidA (DBT50_007320).
(S)-3-Hydroxybutanoyl-CoA <=> Crotonoyl-CoA. (S)-3-Hydroxybutanoyl-CoA <=> Crotonoyl-CoA + H2O (R03026, EC 4.2.1.150). Catalysed by short-chain-enoyl-CoA hydratase: DBT50_003620.
Links (S)-2-Methylbutanoyl-CoA and CoA. (S)-2-Methylbutanoyl-CoA + Enzyme N6-(dihydrolipoyl)lysine <=> CoA + [Dihydrolipoyllysine-residue (2-methylpropanoyl)transferase] S-(2-methylbutanoyl)dihydrolipoyllysine (R03174, EC 2.3.1.168). Catalysed by 2-oxoisovalerate dehydrogenase E2 component (dihydrolipoyl transacylase): DBT50_0002785.
5-Phosphoribosylamine <=> 5'-Phosphoribosylglycinamide. ATP + 5-Phosphoribosylamine + Glycine <=> ADP + Orthophosphate + 5'-Phosphoribosylglycinamide (R04144, EC 6.3.4.13). Catalysed by phosphoribosylamine---glycine ligase: purD (DBT50_004635).
5'-Phosphoribosylglycinamide <=> 5'-Phosphoribosyl-N-formylglycinamide. 10-Formyltetrahydrofolate + 5'-Phosphoribosylglycinamide <=> Tetrahydrofolate + 5'-Phosphoribosyl-N-formylglycinamide (R04325, EC 2.1.2.2). Catalysed by phosphoribosylglycinamide formyltransferase 1: purN (DBT50_004645).
5'-Phosphoribosyl-N-formylglycinamide <=> 2-(Formamido)-N1-(5'-phosphoribosyl)acetamidine. ATP + 5'-Phosphoribosyl-N-formylglycinamide + L-Glutamine + H2O <=> ADP + Orthophosphate + 2-(Formamido)-N1-(5'-phosphoribosyl)acetamidine + L-Glutamate (R04463, EC 6.3.5.3). Catalysed by phosphoribosylformylglycinamidine synthase subunit PurS: purS (DBT50_004670); phosphoribosylformylglycinamidine synthase subunit PurQ / glutaminase: purQ; phosphoribosylformylglycinamidine synthase subunit PurL: purL (DBT50_004660).
2-(Formamido)-N1-(5'-phosphoribosyl)acetamidine <=> Aminoimidazole ribotide. ATP + 2-(Formamido)-N1-(5'-phosphoribosyl)acetamidine <=> ADP + Orthophosphate + Aminoimidazole ribotide (R04208, EC 6.3.3.1). Catalysed by phosphoribosylformylglycinamidine cyclo-ligase: purM (DBT50_004650).
Aminoimidazole ribotide <=> 5-Carboxyamino-1-(5-phospho-D-ribosyl)imidazole. ATP + Aminoimidazole ribotide + HCO3- <=> ADP + Orthophosphate + 5-Carboxyamino-1-(5-phospho-D-ribosyl)imidazole (R07404, EC 6.3.4.18). Catalysed by 5-(carboxyamino)imidazole ribonucleotide synthase: purK (DBT50_004680).
5-Carboxyamino-1-(5-phospho-D-ribosyl)imidazole <=> 1-(5-Phospho-D-ribosyl)-5-amino-4-imidazolecarboxylate (R07405, EC 5.4.99.18). Catalysed by 5-(carboxyamino)imidazole ribonucleotide mutase: purE (DBT50_004685).
1-(5-Phospho-D-ribosyl)-5-amino-4-imidazolecarboxylate <=> 1-(5'-Phosphoribosyl)-5-amino-4-(N-succinocarboxamide)-imidazole. ATP + 1-(5-Phospho-D-ribosyl)-5-amino-4-imidazolecarboxylate + L-Aspartate <=> ADP + Orthophosphate + 1-(5'-Phosphoribosyl)-5-amino-4-(N-succinocarboxamide)-imidazole (R04591, EC 6.3.2.6). Catalysed by phosphoribosylaminoimidazole-succinocarboxamide synthase: DBT50_004675.
1-(5'-Phosphoribosyl)-5-amino-4-(N-succinocarboxamide)-imidazole <=> 1-(5'-Phosphoribosyl)-5-amino-4-imidazolecarboxamide. 1-(5'-Phosphoribosyl)-5-amino-4-(N-succinocarboxamide)-imidazole <=> Fumarate + 1-(5'-Phosphoribosyl)-5-amino-4-imidazolecarboxamide (R04559, EC 4.3.2.2). Catalysed by adenylosuccinate lyase: purB (DBT50_004630), purB (DBT50_007125).
1-(5'-Phosphoribosyl)-5-amino-4-imidazolecarboxamide <=> 1-(5'-Phosphoribosyl)-5-formamido-4-imidazolecarboxamide. 10-Formyltetrahydrofolate + 1-(5'-Phosphoribosyl)-5-amino-4-imidazolecarboxamide <=> Tetrahydrofolate + 1-(5'-Phosphoribosyl)-5-formamido-4-imidazolecarboxamide (R04560, EC 2.1.2.3). Catalysed by phosphoribosylaminoimidazolecarboxamide formyltransferase / IMP cyclohydrolase: purH.
N6-Acetyl-LL-2,6-diaminoheptanedioate <=> N-Acetyl-L-2-amino-6-oxopimelate. N6-Acetyl-LL-2,6-diaminoheptanedioate + 2-Oxoglutarate <=> N-Acetyl-L-2-amino-6-oxopimelate + L-Glutamate (R04467, EC 2.6.1.-). Catalysed by aminotransferase: DBT50_0000985.
UDP-glucose <=> D-Glucose 1-phosphate. UTP + D-Glucose 1-phosphate <=> Diphosphate + UDP-glucose (R00289, EC 2.7.7.9). Catalysed by UTP--glucose-1-phosphate uridylyltransferase: galU (DBT50_0001535), DBT50_005910.
Sucrose <=> D-Fructose. Sucrose + H2O <=> D-Fructose + D-Glucose (R00801, EC 3.2.1.26). Catalysed by beta-fructofuranosidase: DBT50_006030.
Links UDP-glucose and UDP-6-sulfoquinovose. UDP-glucose + Sulfite <=> UDP-6-sulfoquinovose + H2O (R05775, EC 3.13.1.1). Catalysed by UDP-sulfoquinovose synthase: DBT50_006980.
(S)-3-Methyl-2-oxopentanoic acid + Enzyme N6-(lipoyl)lysine <=> [Dihydrolipoyllysine-residue (2-methylpropanoyl)transferase] S-(2-methylbutanoyl)dihydrolipoyllysine + CO2 (R04225, EC 1.2.4.4). Catalysed by 2-oxoisovalerate dehydrogenase E1 component subunit alpha: DBT50_0002775; 2-oxoisovalerate dehydrogenase E1 component subunit beta: DBT50_0002780.
Enzyme N6-(dihydrolipoyl)lysine + NAD+ <=> Enzyme N6-(lipoyl)lysine + NADH + H+ (R07618, EC 1.8.1.4). Catalysed by dihydrolipoyl dehydrogenase: lpdA.
Sinigrin-6-phosphate + H2O <=> Allyl isothiocyanate + Sulfate + D-Glucose 6-phosphate (R13792, EC 3.2.1.86). Catalysed by 6-phospho-beta-glucosidase: DBT50_0001770, DBT50_0002225.

Other genes on the map
ppdK (DBT50_006450): pyruvate, phosphate dikinase [K01006; EC 2.7.9.1]
plsX (DBT50_008495): phosphate acyltransferase PlsX [K03621; EC 2.3.1.274]
DBT50_007435: hypothetical protein [K28013; EC 4.3.1.12]
DBT50_007440: hypothetical protein [K28013; EC 4.3.1.12]

Modules complete in this genome
Cysteine biosynthesis, serine => cysteine (M00021)
C10-C20 isoprenoid biosynthesis, bacteria (M00364)
Threonine biosynthesis, aspartate => homoserine => threonine (M00018)
